One subsystem of Results_151006_Aerobic_0.25_iMM904_NADcorrected_1127_FTHFLm_Rintala_Aerobic_g_m_n_c (tlawrence3/Tasmanian-Devil), a genome-scale metabolic model of Saccharomyces cerevisiae S288C: 20 reactions and 35 genes.
The model file names no subsystems; reactions are grouped by the subsystem or pathway that their identifiers have in BiGG, VMH, KEGG or MetaCyc, so a group may be only a fragment of its pathway.

1. 1 3 beta glucan synthase
   UDPglucose => 1 3 beta D Glucan + UMP  (cytosol)
   Genes: ((ELO2 and GSC2) and GAS2) or ((ELO2 and GSC2) and GAS3) or ((ELO2 and FKS3) and GAS3) or ((ELO2 and FKS1) and GAS4) or ((ELO2 and FKS3) and GAS4) or ((ELO2 and GSC2) and GAS5) or ((ELO2 and FKS1) and GAS5) or ((ELO2 and FKS3) and GAS5) or ((ELO2 and FKS1) and GAS2) or ((ELO2 and FKS3) and GAS2) or ((ELO2 and GSC2) and GAS4) or ((ELO2 and FKS1) and GAS3) or ((ELO2 and GSC2) and GAS1) or ((ELO2 and FKS1) and GAS1) or ((ELO2 and FKS3) and GAS1)

2. Acetaldehyde condensation
   2 Acetaldehyde => R Acetoin  (cytosol)
   Genes: PDC1 or PDC6 or PDC5

3. Aldehyde dehydrogenase (acetaldehyde, NADP), EC 1.2.1.-, 1.2.1.4, 1.2.1.5
   Acetaldehyde => Acetate  (cytosol)
   Genes: ALD6

4. Glucosamine-6-phosphate deaminase, EC 3.5.99.6
   D Glucosamine 6 phosphate => D Fructose 6 phosphate  (cytosol)

5. Mannose-6-phosphate isomerase, EC 5.3.1.8
   D Mannose 6 phosphate <=> D Fructose 6 phosphate  (cytosol)
   Genes: PMI40

6. Glycogen synthase  UDPGlc
   UDPglucose => Glycogen + UMP  (cytosol)
   Genes: (GLG1 and GSY2) or (GLG1 and GSY1) or (GLG2 and GSY1) or (GLG2 and GSY2)

7. Glucan 1 4 alpha glucosidase
   Glycogen => D_Glucose  (cytosol)
   Genes: GDB1

8. Glycogen  starch  synthase
   UDPglucose => 1 4 alpha D Glucosyl n + UMP  (cytosol)
   Genes: (GLG1 and GSY1) or (GLG2 and GSY1) or (GLG1 and GSY2) or (GLG2 and GSY2)

9. 1 4 alpha glucan branching enzyme
   1 4 alpha D Glucosyl n => Glycogen  (cytosol)
   Genes: GLC3

10. Hexokinase (D-fructose:ATP), EC 2.7.1.1, 2.7.1.4
   D_Fructose => D Fructose 6 phosphate  (cytosol)
   Genes: HXK1 or HXK2

11. Lactaldehyde dehydrogenase, EC 1.2.1.22
   L_Lactaldehyde => L_Lactate  (cytosol)

12. Phosphoglucomutase, EC 5.4.2.2, 5.4.2.5, 5.4.2.8
   D Glucose 1 phosphate <=> D Glucose 6 phosphate  (cytosol)
   Genes: PGM1 or PGM2

13. Alpha,alpha-trehalose-phosphate synthase (UDP-forming), EC 2.4.1.15
   D Glucose 6 phosphate + UDPglucose => alpha alpha Trehalose 6 phosphate + UMP  (cytosol)
   Genes: (TPS1 and TPS2 and TSL1) or (TPS1 and TPS2 and TPS3)

14. Trehalose-phosphatase, EC 3.1.3.12
   alpha alpha Trehalose 6 phosphate => Trehalose  (cytosol)
   Genes: (TPS1 and TPS2 and TSL1) or (TPS1 and TPS2 and TPS3)

15. Alpha,alpha-trehalase, EC 3.2.1.28
   Trehalose => 2 D_Glucose  (cytosol)
   Genes: NTH1 or NTH2

16. Phosphomannomutase, EC 5.4.2.8
   D Mannose 1 phosphate <=> D Mannose 6 phosphate  (cytosol)
   Genes: SEC53

17. Phosphopentomutase, EC 5.4.2, 5.4.2.2, 5.4.2.7
   alpha D Ribose 1 phosphate <=> alpha D Ribose 5 phosphate  (cytosol)
   Genes: PGM1 or PGM2

18. Alpha alpha trehalase  vacuolar, EC 3.2.1.28
   Trehalose => 2 D_Glucose  (vacuole)
   Genes: ATH1

19. Glycerol-3-phosphatase, EC 3.1.3.2, 3.1.3.21
   Glycerol 3 phosphate => Glycerol  (cytosol)
   Genes: GPP2 or GPP1

20. Glycerol kinase, EC 2.7.1.30
   Glycerol => Glycerol 3 phosphate  (cytosol)
   Genes: GUT1

Subsystem: Alternate Carbon Metabolism